blankName (saracardoso/Metabolic_Models): Glycosphingolipid metabolism
Organism: Homo sapiens
21 reactions and 78 genes.

reaction | equation | compartment | EC | gene rule | PMID
MAR00787 | glucosylceramide pool + H2O → ceramide pool + glucose | lysosome | 3.2.1.45 | GBA1 or SAPCD1 | -
MAR00794 | dehydroepiandrosterone sulfate + H2O → dehydroepiandrosterone + H+ + sulfate | cytosol | 3.1.6.2 | STS | - Closed in the default model.
MAR00797 | H2O + SM pool → ceramide pool + H+ + phosphocholine | lysosome | 3.1.4.12 | SMPD3 or SMPD2 or SMPD4 or SMPD1 or ENPP7 | -
MAR00808 | globoside + H2O → globotriaosylceramide + N-acetylgalactosamine | lysosome | 3.2.1.52 | HEXB or HEXD or HEXA | -
MAR00804 | globotriaosylceramide + H2O → galactose + LacCer pool | lysosome | 3.2.1.52 | HEXB or HEXD or HEXA | -
MAR00832 | GM1 + H2O → galactose + GM2 | lysosome | 3.2.1.23 | LCT and GLB1L and GLB1 and TMPPE | - Closed in the default model.
MAR00835 | GM2 + GM2A → GM2A-GM2 | lysosome | - | GM2A | -
MAR00836 | GM2A-GM2 + H2O → GM2A + GM3 + N-acetylgalactosamine | lysosome | 3.2.1.52 | HEXB or HEXD or HEXA | -
MAR00826 | GM3 + H2O → LacCer pool + N-acetylneuraminate | lysosome | 3.2.1.18 | NEU2 or NEU3 or NEU4 or NEU1 | -
MAR00914 | H2O + psychosine → galactose + sphingosine | lysosome | 3.2.1.46 | GALC | 8281145
MAR00919 | ceramide pool + UDP-galactose → D-galactosyl-N-acylsphingosine + H+ + UDP | cytosol | 2.4.1.45 | UGT8 | 9125199, 423891, 423891, 423891, 9125199, 9125199
MAR00924 | D-galactosyl-N-acylsphingosine + UDP-galactose → digalactosylceramide + H+ + UDP | cytosol | 2.4.1.- | GLT8D1 or B4GALT7 or PIGV or PIGB or POMGNT1 or B4GALT1 or UGGT2 or GALNTL5 or GALNT7 or B4GALT2 or A4GNT or B4GALT6 or PIGZ or GLT8D2 or B4GALT4 or GCNT7 or STT3A or UGGT1 or B4GALNT3 or PIGM or OGT or GBGT1 or B3GNT7 or B4GALT5 or B4GALT3 or B3GALT2 or B3GALNT2 or POGLUT1 or STT3B or B4GALNT2 or MGAT5B or B3GNT2 or B3GALT1 or FUT9 or POFUT3 or QTGAL or B3GNT4 or B3GNT5 or B3GNT8 or B3GNT3 or FUT7 or B4GALNT4 or B3GALT5 or B3GLCT or ALG1L1P or FUT4 or POFUT4 or B3GNT6 or GLT6D1 or MGAT4D or B3GNT9 or ALG1L2 | 7930586, 7930586, 7930586
MAR00920 | ceramide pool + UDP-galactose → D-galactosyl-N-acylsphingosine + H+ + UDP | Golgi apparatus | 2.4.1.45 | UGT8 | 9125199, 423891, 423891, 423891, 9125199, 9125199
MAR00925 | D-galactosyl-N-acylsphingosine + UDP-galactose → digalactosylceramide + H+ + UDP | Golgi apparatus | 2.4.1.- | GLT8D1 or B4GALT7 or PIGV or PIGB or POMGNT1 or B4GALT1 or UGGT2 or GALNTL5 or GALNT7 or B4GALT2 or A4GNT or B4GALT6 or PIGZ or GLT8D2 or B4GALT4 or GCNT7 or STT3A or UGGT1 or B4GALNT3 or PIGM or OGT or GBGT1 or B3GNT7 or B4GALT5 or B4GALT3 or B3GALT2 or B3GALNT2 or POGLUT1 or STT3B or B4GALNT2 or MGAT5B or B3GNT2 or B3GALT1 or FUT9 or POFUT3 or QTGAL or B3GNT4 or B3GNT5 or B3GNT8 or B3GNT3 or FUT7 or B4GALNT4 or B3GALT5 or B3GLCT or ALG1L1P or FUT4 or POFUT4 or B3GNT6 or GLT6D1 or MGAT4D or B3GNT9 or ALG1L2 | 7930586, 7930586, 7930586 Closed in the default model.
MAR00921 | ceramide pool + UDP-galactose → D-galactosyl-N-acylsphingosine + H+ + UDP | endoplasmic reticulum | 2.4.1.45 | UGT8 | 9125199, 423891, 423891, 423891, 9125199, 9125199
MAR00926 | glucosylceramide pool + UDP-galactose → H+ + LacCer pool + UDP | cytosol | 2.4.1.- | GLT8D1 or B4GALT7 or PIGV or PIGB or POMGNT1 or B4GALT1 or UGGT2 or GALNTL5 or GALNT7 or B4GALT2 or A4GNT or B4GALT6 or PIGZ or GLT8D2 or B4GALT4 or GCNT7 or STT3A or UGGT1 or B4GALNT3 or PIGM or OGT or GBGT1 or B3GNT7 or B4GALT5 or B4GALT3 or B3GALT2 or B3GALNT2 or POGLUT1 or STT3B or B4GALNT2 or MGAT5B or B3GNT2 or B3GALT1 or FUT9 or POFUT3 or QTGAL or B3GNT4 or B3GNT5 or B3GNT8 or B3GNT3 or FUT7 or B4GALNT4 or B3GALT5 or B3GLCT or ALG1L1P or FUT4 or POFUT4 or B3GNT6 or GLT6D1 or MGAT4D or B3GNT9 or ALG1L2 | 11172001, 11172001, 11172001 Closed in the default model.
N-Acylsphingosine Galactosyltransferase | UDP-galactose + ceramide pool → H+ + UDP + D-galactosyl-N-acylsphingosine | extracellular | 2.4.1.47 | - | 423891, 9125199 Closed in the default model.
N-Acylsphingosine Galactosyltransferase | UDP-galactose + ceramide pool → H+ + UDP + D-galactosyl-N-acylsphingosine | nucleus | 2.4.1.47 | - | 423891, 9125199 Closed in the default model.
MAR00790 | H2O + sulfatide → D-galactosyl-N-acylsphingosine + H+ + sulfate | lysosome | 3.1.6.8 | ARSD or ARSA or ARSL | - Closed in the default model.
MAR00792 | D-galactosyl-N-acylsphingosine + PAPS → H+ + PAP + sulfatide | lysosome | 2.8.2.11 | GAL3ST1 | - Closed in the default model.
MAR00793 | D-galactosyl-N-acylsphingosine + H2O → ceramide pool + glucose | lysosome | 3.2.1.46 | GALC | -

Genes: GBA1, SAPCD1, ARSD, ARSA, ARSL, GAL3ST1, GALC, STS, SMPD3, SMPD2, SMPD4, SMPD1, ENPP7, HEXB, HEXD, HEXA, NEU2, NEU3, NEU4, NEU1, LCT, GLB1L, GLB1, TMPPE, GM2A, UGT8, GLT8D1, B4GALT7, PIGV, PIGB, POMGNT1, B4GALT1, UGGT2, GALNTL5, GALNT7, B4GALT2, A4GNT, B4GALT6, PIGZ, GLT8D2, B4GALT4, GCNT7, STT3A, UGGT1, B4GALNT3, PIGM, OGT, GBGT1, B3GNT7, B4GALT5, B4GALT3, B3GALT2, B3GALNT2, POGLUT1, STT3B, B4GALNT2, MGAT5B, B3GNT2, B3GALT1, FUT9, POFUT3, QTGAL, B3GNT4, B3GNT5, B3GNT8, B3GNT3, FUT7, B4GALNT4, B3GALT5, B3GLCT, ALG1L1P, FUT4, POFUT4, B3GNT6, GLT6D1, MGAT4D, B3GNT9, ALG1L2